Phospholipid Biosynthesis CL(16:0/19:0cycw7/19:0cycw7/17:0cycw7) (SMP0121739, PW123047)

Organism: Pseudomonas aeruginosa
Category: Metabolite Pathway / Metabolic
Propagated by homology from SMP0001428

Description:
Phospholipids are membrane components in P. aeruginosa. All phospholipids contain sn-glycerol-3-phosphate esterified with fatty acids at the sn-1 and sn-2 positions. The reaction starts from a glycerone phosphate (dihydroxyacetone phosphate) produced in glycolysis. The glycerone phosphate is transformed into an sn-glycerol 3-phosphate (glycerol 3 phosphate) by NADPH-driven glycerol-3-phosphate dehydrogenase. sn-Glycerol 3-phosphate is transformed to a 1-acyl-sn-glycerol 3-phosphate (lysophosphatidic acid). This can be achieved by an sn-glycerol-3-phosphate acyltransferase that interacts either with a long-chain acyl-CoA or with an acyl-[acp]. The 1-acyl-sn-glycerol 3-phosphate is transformed into a 1,2-diacyl-sn-glycerol 3-phosphate (phosphatidic acid) through a 1-acylglycerol-3-phosphate O-acyltransferase. This compound is then converted into a CPD-diacylglycerol through a CTP phosphatidate cytididyltransferase. CPD-diacylglycerol can be transformed either into an L-1-phosphatidylserine or an L-1-phosphatidylglycerol-phosphate through a phosphatidylserine synthase or a phosphatidylglycerophosphate synthase, respectively. The L-1-phosphatidylserine transforms into L-1-phosphatidylethanolamine through a phosphatidylserine decarboxylase. On the other hand, L-1-phosphatidylglycerol-phosphate gets transformed into an L-1-phosphatidyl-glycerol through a phosphatidylglycerophosphatase. These 2 products combine to produce a cardiolipin and an ethanolamine. The L-1 phosphatidyl-glycerol can also interact with cardiolipin synthase resulting in a glycerol and a cardiolipin.

Reactions:
1. Dihydroxyacetone phosphate + Hydrogen Ion + NADPH => NADP + Glycerol 3-phosphate; enzyme: glycerol-3-phosphate dehydrogenase (aerobic); EC 1.1.1.94
2. CDP-DG(19:0cycw7/17:0cycw7) + Glycerol 3-phosphate => Cytidine monophosphate + Hydrogen Ion + PGP(19:0cycw7/17:0cycw7); EC 2.7.8.5
3. Water + PGP(19:0cycw7/17:0cycw7) => PG(19:0cycw7/17:0cycw7) + Phosphate; enzyme: phosphatidylglycerophosphatase
4. PG(16:0/19:0cycw7) + PG(19:0cycw7/17:0cycw7) => Glycerol + CL(16:0/19:0cycw7/19:0cycw7/17:0cycw7); enzyme: cardiolipin synthase (clsA); EC 2.7.8.-
5. acyl-[acp] + Glycerol 3-phosphate => a holo-[acyl-carrier protein] + LPA(16:0/0:0); enzyme: Glycerol-3-phosphate acyltransferase (plsB); EC 2.3.1.15
6. LPA(16:0/0:0) + acyl-[acp] => a holo-[acyl-carrier protein] + PA(16:0/19:0cycw7); EC 2.3.1.51
7. Cytidine triphosphate + Hydrogen Ion + PA(16:0/19:0cycw7) => CDP-DG(16:0/19:0cycw7) + Pyrophosphate
8. L-Serine + CDP-DG(16:0/19:0cycw7) => Cytidine monophosphate + PS(16:0/19:0cycw7) + Hydrogen Ion
9. PS(16:0/19:0cycw7) + Hydrogen Ion => Carbon dioxide + PE(16:0/19:0cycw7); enzyme: Phosphatidylserine decarboxylase proenzyme (psd)
10. PE(16:0/19:0cycw7) + PG(19:0cycw7/17:0cycw7) => Ethanolamine + CL(16:0/19:0cycw7/19:0cycw7/17:0cycw7)
11. LPA(16:0/0:0) + 11,12-Methyleneoctadecanoyl-CoA => Coenzyme A + PA(16:0/19:0cycw7)
12. Palmityl-CoA + Glycerol 3-phosphate => Coenzyme A + LPA(16:0/0:0); enzyme: Glycerol-3-phosphate acyltransferase (plsB)

Linked pathways:
Glycolysis and Pyruvate Dehydrogenase (SMP0000807) via Dihydroxyacetone phosphate

Proteins:
Cardiolipin synthase A (clsA, B7V5T6); acyl-[acp]; Phosphatidylserine decarboxylase proenzyme (psd, A6VD70); Glycerol-3-phosphate acyltransferase (plsB, B7V2U0)

Metabolites:
11,12-Methyleneoctadecanoyl-CoA; CDP-DG(16:0/19:0cycw7); CDP-DG(19:0cycw7/17:0cycw7); CL(16:0/19:0cycw7/19:0cycw7/17:0cycw7); Carbon dioxide; Coenzyme A; Cytidine monophosphate; Cytidine triphosphate; Dihydroxyacetone phosphate; Ethanolamine; Glycerol; Glycerol 3-phosphate; Hydrogen Ion; L-Serine; LPA(16:0/0:0); NADP; NADPH; PA(16:0/19:0cycw7); PE(16:0/19:0cycw7); PG(16:0/19:0cycw7); PG(19:0cycw7/17:0cycw7); PGP(19:0cycw7/17:0cycw7); PS(16:0/19:0cycw7); Palmityl-CoA; Phosphate; Pyrophosphate; Water; a holo-[acyl-carrier protein]

References:
PMID 17038190, PMID 28767643, PMID 8654980, PMID 10984043, PMID 19047519